# 2-Oxocarboxylic acid metabolism - Sinorhizobium fredii NGR234
KEGG pathway rhi01210
Organism: Sinorhizobium fredii NGR234 (Prokaryotes > Bacteria > Alphaproteobacteria > Sinorhizobium)
Genes are placed on KEGG's reference pathway by orthology. The organism may not use every step.
Class: Pathway map

[Valine/isoleucine biosynthesis, pyruvate => valine / 2-oxobutanoate => isoleucine (module M00019, complete in this genome)]
Step 1: Pyruvate => (S)-2-Acetolactate. (S)-2-Acetolactate + CO2 <=> 2 Pyruvate (R00226, EC 2.2.1.6). Catalysed by acetolactate synthase I/II/III large subunit: NGR_b03050, atrC (NGR_b10620), NGR_b16080, NGR_c01990, ilvI (NGR_c20170), ilvG (NGR_c21360); acetolactate synthase I/III small subunit: ilvH (NGR_c20160).
Step 2: (S)-2-Acetolactate <=> 3-Hydroxy-3-methyl-2-oxobutanoic acid (R05071, EC 1.1.1.86). Catalysed by ketol-acid reductoisomerase: ilvC (NGR_c19760).
Step 3: 3-Hydroxy-3-methyl-2-oxobutanoic acid => (R)-2,3-Dihydroxy-3-methylbutanoate. (R)-2,3-Dihydroxy-3-methylbutanoate + NADP+ <=> 3-Hydroxy-3-methyl-2-oxobutanoic acid + NADPH + H+ (R04440, EC 1.1.1.86). Catalysed by ketol-acid reductoisomerase: ilvC.
- Alternative to steps 2-3: (S)-2-Acetolactate => (R)-2,3-Dihydroxy-3-methylbutanoate. (R)-2,3-Dihydroxy-3-methylbutanoate + NADP+ <=> (S)-2-Acetolactate + NADPH + H+ (R04439, EC 1.1.1.86). Catalysed by ketol-acid reductoisomerase: ilvC.
Step 4: (R)-2,3-Dihydroxy-3-methylbutanoate => 3-Methyl-2-oxobutanoic acid. (R)-2,3-Dihydroxy-3-methylbutanoate <=> 3-Methyl-2-oxobutanoic acid + H2O (R04441, EC 4.2.1.9). Catalysed by dihydroxy-acid dehydratase: ilvD1 (NGR_c28820).
Step 5: 3-Methyl-2-oxobutanoic acid <=> L-Valine. L-Valine + 2-Oxoglutarate <=> 3-Methyl-2-oxobutanoic acid + L-Glutamate (R01214, EC 2.6.1.42). Catalysed by branched-chain amino acid aminotransferase: NGR_c07270, ilvE (NGR_c35490).
Step 6: New starting compound: 2-Oxobutanoate => (S)-2-Aceto-2-hydroxybutanoate. Pyruvate + 2-Oxobutanoate <=> (S)-2-Aceto-2-hydroxybutanoate + CO2 (R08648, EC 2.2.1.6). Catalysed by acetolactate synthase I/II/III large subunit: NGR_b03050, atrC, NGR_b16080, NGR_c01990, ilvI, ilvG; acetolactate synthase I/III small subunit: ilvH.
Step 7: (S)-2-Aceto-2-hydroxybutanoate <=> (R)-3-Hydroxy-3-methyl-2-oxopentanoate (R05069, EC 1.1.1.86). Catalysed by ketol-acid reductoisomerase: ilvC.
Step 8: (R)-3-Hydroxy-3-methyl-2-oxopentanoate => (R)-2,3-Dihydroxy-3-methylpentanoate. (R)-2,3-Dihydroxy-3-methylpentanoate + NADP+ <=> (R)-3-Hydroxy-3-methyl-2-oxopentanoate + NADPH + H+ (R05068, EC 1.1.1.86). Catalysed by ketol-acid reductoisomerase: ilvC.
Step 9: (R)-2,3-Dihydroxy-3-methylpentanoate => (S)-3-Methyl-2-oxopentanoic acid. (R)-2,3-Dihydroxy-3-methylpentanoate <=> (S)-3-Methyl-2-oxopentanoic acid + H2O (R05070, EC 4.2.1.9). Catalysed by dihydroxy-acid dehydratase: ilvD1.
Step 10: (S)-3-Methyl-2-oxopentanoic acid <=> L-Isoleucine. L-Isoleucine + 2-Oxoglutarate <=> (S)-3-Methyl-2-oxopentanoic acid + L-Glutamate (R02199, EC 2.6.1.42). Catalysed by branched-chain amino acid aminotransferase: NGR_c07270, ilvE.

[Citrate cycle, first carbon oxidation, oxaloacetate => 2-oxoglutarate (module M00010, complete in this genome)]
Step 1: Oxaloacetate + Acetyl-CoA => Citrate. Citrate + CoA <=> Acetyl-CoA + H2O + Oxaloacetate (R00351, EC 2.3.3.1). Catalysed by citrate synthase: NGR_b20930, gltA (NGR_c13470).
Step 2: Citrate => Isocitrate. Citrate <=> cis-Aconitate + H2O (R01325, EC 4.2.1.3). Catalysed by aconitate hydratase: NGR_b07740, acnA (NGR_c32380). Then: Isocitrate <=> cis-Aconitate + H2O (R01900, EC 4.2.1.3). Catalysed by aconitate hydratase: NGR_b07740, acnA. Alternatively: Citrate <=> Isocitrate (R01324, EC 4.2.1.3). Catalysed by aconitate hydratase: NGR_b07740, acnA.
Step 3: Isocitrate => 2-Oxoglutarate. Isocitrate + NADP+ <=> Oxalosuccinate + NADPH + H+ (R01899, EC 1.1.1.42). Catalysed by isocitrate dehydrogenase: icd (NGR_c16430). Then: Oxalosuccinate <=> 2-Oxoglutarate + CO2 (R00268, EC 1.1.1.42). Catalysed by isocitrate dehydrogenase: icd. Alternatively: Isocitrate + NADP+ <=> 2-Oxoglutarate + CO2 + NADPH + H+ (R00267, EC 1.1.1.42). Catalysed by isocitrate dehydrogenase: icd.

[Ornithine biosynthesis, glutamate => ornithine (module M00028, complete in this genome)]
Step 1: L-Glutamate => N-Acetyl-L-glutamate. Acetyl-CoA + L-Glutamate <=> CoA + N-Acetyl-L-glutamate (R00259, EC 2.3.1.1). Catalysed by glutamate N-acetyltransferase / amino-acid N-acetyltransferase: argJ (NGR_c26700).
Step 2: N-Acetyl-L-glutamate => N-Acetyl-L-glutamate 5-phosphate. ATP + N-Acetyl-L-glutamate <=> ADP + N-Acetyl-L-glutamate 5-phosphate (R02649, EC 2.7.2.8). Catalysed by acetylglutamate kinase: argB (NGR_c00740).
Step 3: N-Acetyl-L-glutamate 5-phosphate => N-Acetyl-L-glutamate 5-semialdehyde. N-Acetyl-L-glutamate 5-semialdehyde + Orthophosphate + NADP+ <=> N-Acetyl-L-glutamate 5-phosphate + NADPH + H+ (R03443, EC 1.2.1.38). Catalysed by N-acetyl-gamma-glutamyl-phosphate reductase: NGR_c10190.
Step 4: N-Acetyl-L-glutamate 5-semialdehyde => N-Acetylornithine. N-Acetylornithine + 2-Oxoglutarate <=> N-Acetyl-L-glutamate 5-semialdehyde + L-Glutamate (R02283, EC 2.6.1.11). Catalysed by acetylornithine/N-succinyldiaminopimelate aminotransferase: argD (NGR_c01510).
Step 5: N-Acetylornithine => L-Ornithine. N-Acetylornithine + H2O <=> Acetate + L-Ornithine (R00669, EC 3.5.1.16). Catalysed by acetylornithine deacetylase: NGR_b06380. Alternatively: N-Acetylornithine + L-Glutamate <=> L-Ornithine + N-Acetyl-L-glutamate (R02282, EC 2.3.1.35). Catalysed by glutamate N-acetyltransferase / amino-acid N-acetyltransferase: argJ.

[Leucine biosynthesis, 2-oxoisovalerate => 2-oxoisocaproate (module M00432, complete in this genome)]
Step 1: 3-Methyl-2-oxobutanoic acid + Acetyl-CoA => alpha-Isopropylmalate. alpha-Isopropylmalate + CoA <=> Acetyl-CoA + 3-Methyl-2-oxobutanoic acid + H2O (R01213, EC 2.3.3.13). Catalysed by 2-isopropylmalate synthase: NGR_c08670, leuA (NGR_c23460).
Step 2: alpha-Isopropylmalate => (2R,3S)-3-Isopropylmalate. alpha-Isopropylmalate <=> 2-Isopropylmaleate + H2O (R03968, EC 4.2.1.33). Catalysed by 3-isopropylmalate/(R)-2-methylmalate dehydratase large subunit: leuC (NGR_c31400); 3-isopropylmalate/(R)-2-methylmalate dehydratase small subunit: leuD (NGR_c31560). Then: (2R,3S)-3-Isopropylmalate <=> 2-Isopropylmaleate + H2O (R04001, EC 4.2.1.33). Catalysed by 3-isopropylmalate/(R)-2-methylmalate dehydratase large subunit: leuC; 3-isopropylmalate/(R)-2-methylmalate dehydratase small subunit: leuD.
Step 3: (2R,3S)-3-Isopropylmalate => 4-Methyl-2-oxopentanoate. (2R,3S)-3-Isopropylmalate + NAD+ <=> (2S)-2-Isopropyl-3-oxosuccinate + NADH + H+ (R04426, EC 1.1.1.85). Catalysed by 3-isopropylmalate dehydrogenase: NGR_c06160, NGR_c25920, leuB (NGR_c33180). Then: 4-Methyl-2-oxopentanoate + CO2 <=> (2S)-2-Isopropyl-3-oxosuccinate (R01652). Non-enzymatic.

[Ectoine biosynthesis, aspartate => ectoine (module M00033, partly present)]
Step 1: L-Aspartate => 4-Phospho-L-aspartate. ATP + L-Aspartate <=> ADP + 4-Phospho-L-aspartate (R00480, EC 2.7.2.4). Catalysed by aspartate kinase: lysC (NGR_c26590).
Step 2: 4-Phospho-L-aspartate => L-Aspartate 4-semialdehyde. L-Aspartate 4-semialdehyde + Orthophosphate + NADP+ <=> 4-Phospho-L-aspartate + NADPH + H+ (R02291, EC 1.2.1.11). Catalysed by aspartate-semialdehyde dehydrogenase: NGR_c33220.
Step 3: L-Aspartate 4-semialdehyde => L-2,4-Diaminobutanoate. L-Glutamate + L-Aspartate 4-semialdehyde <=> 2-Oxoglutarate + L-2,4-Diaminobutanoate (R06977, EC 2.6.1.76). Catalysed by diaminobutyrate-2-oxoglutarate transaminase: bxrG (NGR_a01910).
Step 4: L-2,4-Diaminobutanoate => N(gamma)-Acetyldiaminobutyrate. Reaction R06978. No gene is listed for this step.
Step 5: N(gamma)-Acetyldiaminobutyrate => Ectoine. N(gamma)-Acetyldiaminobutyrate <=> H2O + Ectoine (R06979, EC 4.2.1.108). Catalysed by L-ectoine synthase: NGR_c33350.

[Isoleucine biosynthesis, pyruvate => 2-oxobutanoate (module M00535, partly present)]
Step 1: Pyruvate => (R)-2-Methylmalate. Reaction R07399. No gene is listed for this step.
Step 2: (R)-2-Methylmalate => 2-Methylmaleate. (R)-2-Methylmalate <=> 2-Methylmaleate + H2O (R03896, EC 4.2.1.35). Catalysed by 3-isopropylmalate/(R)-2-methylmalate dehydratase large subunit: leuC; 3-isopropylmalate/(R)-2-methylmalate dehydratase small subunit: leuD.
Step 3: 2-Methylmaleate => D-erythro-3-Methylmalate. 2-Methylmaleate + H2O <=> D-erythro-3-Methylmalate (R03898, EC 4.2.1.35). Catalysed by 3-isopropylmalate/(R)-2-methylmalate dehydratase large subunit: leuC; 3-isopropylmalate/(R)-2-methylmalate dehydratase small subunit: leuD.
Step 4: D-erythro-3-Methylmalate => 2-Oxobutanoate. 2-Oxobutanoate + CO2 + NADH + H+ <=> D-erythro-3-Methylmalate + NAD+ (R00994, EC 1.1.1.85). Catalysed by 3-isopropylmalate dehydrogenase: NGR_c06160, NGR_c25920, leuB.

[Further reactions]
- Links 2-Oxoglutarate + L-Phenylalanine and L-Glutamate + Phenylpyruvate. L-Phenylalanine + 2-Oxoglutarate <=> Phenylpyruvate + L-Glutamate (R00694, EC 2.6.1.1). Catalysed by aspartate aminotransferase: NGR_b01730, aatA1 (NGR_b03080), aatA3 (NGR_c22760), attA1 (NGR_c32960), aatA2 (NGR_c34380).
- Links 2-Oxoglutarate + L-Tyrosine and L-Glutamate + 3-(4-Hydroxyphenyl)pyruvate. L-Tyrosine + 2-Oxoglutarate <=> 3-(4-Hydroxyphenyl)pyruvate + L-Glutamate (R00734, EC 2.6.1.1). Catalysed by aspartate aminotransferase: NGR_b01730, aatA1, aatA3, attA1, aatA2.
- 2-Oxoglutarate => Succinyl-CoA. 2-Oxoglutarate + CoA + NAD+ <=> Succinyl-CoA + CO2 + NADH + H+ (R08549, EC 1.2.1.105). Catalysed by 2-oxoglutarate dehydrogenase E1 component: sucA (NGR_c31270); dihydrolipoyl dehydrogenase: NGR_b19370, NGR_c12880, lpdA2 (NGR_c29920), lpdA1 (NGR_c31220); 2-oxoglutarate dehydrogenase E2 component (dihydrolipoamide succinyltransferase): sucB1 (NGR_b11440), sucB2 (NGR_c31260).
- 2-Oxoadipate => Glutaryl-CoA. 2-Oxoadipate + CoA + NAD+ <=> Glutaryl-CoA + CO2 + NADH + H+ (R01933, EC 1.2.1.-). Catalysed by dihydrolipoyl dehydrogenase: NGR_b19370, NGR_c12880, lpdA2, lpdA1; 2-oxoglutarate dehydrogenase E2 component (dihydrolipoamide succinyltransferase): sucB1, sucB2.
- Pyruvate => Acetyl-CoA. Pyruvate + CoA + NAD+ <=> Acetyl-CoA + CO2 + NADH + H+ (R00209, EC 1.2.1.104). Catalysed by pyruvate dehydrogenase E1 component subunit alpha: pdhA2 (NGR_c12820); pyruvate dehydrogenase E1 component subunit beta: pdhB3 (NGR_c12830); dihydrolipoyl dehydrogenase: NGR_b19370, NGR_c12880, lpdA2, lpdA1; pyruvate dehydrogenase E2 component (dihydrolipoyllysine-residue acetyltransferase): pdhB1 (NGR_b19380), acoC1 (NGR_b19710), acoC2 (NGR_b19880), NGR_c12850.
- 3-Methyl-2-oxobutanoic acid => 2-Methylpropanoyl-CoA. 3-Methyl-2-oxobutanoic acid + CoA + NAD+ <=> 2-Methylpropanoyl-CoA + CO2 + NADH + H+ (R01210, EC 1.2.1.25). Catalysed by 2-oxoisovalerate dehydrogenase E1 component subunit alpha: bkdA1 (NGR_c29890); 2-oxoisovalerate dehydrogenase E1 component subunit beta: bkdA2 (NGR_c29900); dihydrolipoyl dehydrogenase: NGR_b19370, NGR_c12880, lpdA2, lpdA1; 2-oxoisovalerate dehydrogenase E2 component (dihydrolipoyl transacylase): bkdB (NGR_c29910); 2-oxoisovalerate dehydrogenase E1 component: NGR_b11450.
- 2-Oxobutanoate <=> (S)-2-Aminobutanoate. (S)-2-Aminobutanoate + 2-Oxoglutarate <=> 2-Oxobutanoate + L-Glutamate (R10991, EC 2.6.1.42). Catalysed by branched-chain amino acid aminotransferase: NGR_c07270, ilvE.
- (S)-3-Methyl-2-oxopentanoic acid => (S)-2-Methylbutanoyl-CoA. (S)-3-Methyl-2-oxopentanoic acid + CoA + NAD+ <=> (S)-2-Methylbutanoyl-CoA + CO2 + NADH + H+ (R03171, EC 1.2.1.25). Catalysed by 2-oxoisovalerate dehydrogenase E1 component subunit alpha: bkdA1; 2-oxoisovalerate dehydrogenase E1 component subunit beta: bkdA2; dihydrolipoyl dehydrogenase: NGR_b19370, NGR_c12880, lpdA2, lpdA1; 2-oxoisovalerate dehydrogenase E2 component (dihydrolipoyl transacylase): bkdB; 2-oxoisovalerate dehydrogenase E1 component: NGR_b11450.
- Oxaloacetate <=> L-Aspartate. L-Aspartate + 2-Oxoglutarate <=> Oxaloacetate + L-Glutamate (R00355, EC 2.6.1.1). Catalysed by aspartate aminotransferase: NGR_b01730, aatA1, aatA3, attA1, aatA2.
- alpha-Isopropylmalate => (2R,3S)-3-Isopropylmalate. (2R,3S)-3-Isopropylmalate <=> alpha-Isopropylmalate (R10170, EC 4.2.1.33). Catalysed by 3-isopropylmalate/(R)-2-methylmalate dehydratase large subunit: leuC; 3-isopropylmalate/(R)-2-methylmalate dehydratase small subunit: leuD.
- (2R,3S)-3-Isopropylmalate => 4-Methyl-2-oxopentanoate. (2R,3S)-3-Isopropylmalate + NAD+ <=> 4-Methyl-2-oxopentanoate + CO2 + NADH + H+ (R10052, EC 1.1.1.85). Catalysed by 3-isopropylmalate dehydrogenase: NGR_c06160, NGR_c25920, leuB.
- 4-Methyl-2-oxopentanoate <=> L-Leucine. L-Leucine + 2-Oxoglutarate <=> 4-Methyl-2-oxopentanoate + L-Glutamate (R01090, EC 2.6.1.42). Catalysed by branched-chain amino acid aminotransferase: NGR_c07270, ilvE.
- 4-Methyl-2-oxopentanoate => 3-Methylbutanoyl-CoA. 4-Methyl-2-oxopentanoate + CoA + NAD+ <=> 3-Methylbutanoyl-CoA + CO2 + NADH + H+ (R01651, EC 1.2.1.25). Catalysed by 2-oxoisovalerate dehydrogenase E1 component subunit alpha: bkdA1; 2-oxoisovalerate dehydrogenase E1 component subunit beta: bkdA2; dihydrolipoyl dehydrogenase: NGR_b19370, NGR_c12880, lpdA2, lpdA1; 2-oxoisovalerate dehydrogenase E2 component (dihydrolipoyl transacylase): bkdB; 2-oxoisovalerate dehydrogenase E1 component: NGR_b11450.
- L-Alanine <=> Pyruvate. L-Alanine + Glyoxylate <=> Pyruvate + Glycine (R00369, EC 2.6.1.44). Catalysed by alanine-glyoxylate transaminase / serine-glyoxylate transaminase / serine-pyruvate transaminase: NGR_b19550, NGR_c26220.
- 2-(2'-Methylthio)ethylmalic acid <=> 3-(2'-Methylthio)ethylmalic acid (R08620, EC 4.2.1.170). Catalysed by 3-isopropylmalate/(R)-2-methylmalate dehydratase large subunit: leuC.
- Links 2-Oxo-5-methylthiopentanoic acid and Homomethionine. 2-Oxo-5-methylthiopentanoic acid + L-Amino acid <=> Homomethionine + 2-Oxo acid (R08622, EC 2.6.1.-). Catalysed by branched-chain amino acid aminotransferase: NGR_c07270, ilvE.
- 2-(3'-Methylthio)propylmalic acid <=> 3-(3'-Methylthio)propylmalic acid (R08624, EC 4.2.1.170). Catalysed by 3-isopropylmalate/(R)-2-methylmalate dehydratase large subunit: leuC.
- Links 2-Oxo-6-methylthiohexanoic acid and Dihomomethionine. 2-Oxo-6-methylthiohexanoic acid + L-Amino acid <=> Dihomomethionine + 2-Oxo acid (R08626, EC 2.6.1.-). Catalysed by branched-chain amino acid aminotransferase: NGR_c07270, ilvE.
- 2-(4'-Methylthio)butylmalic acid <=> 3-(4'-Methylthio)butylmalic acid (R08628, EC 4.2.1.170). Catalysed by 3-isopropylmalate/(R)-2-methylmalate dehydratase large subunit: leuC.
- 2-(5'-Methylthio)pentylmalic acid <=> 3-(5'-Methylthio)pentylmalic acid (R08634, EC 4.2.1.170). Catalysed by 3-isopropylmalate/(R)-2-methylmalate dehydratase large subunit: leuC.
- 2-(6'-Methylthio)hexylmalic acid <=> 3-(6'-Methylthio)hexylmalic acid (R08641, EC 4.2.1.170). Catalysed by 3-isopropylmalate/(R)-2-methylmalate dehydratase large subunit: leuC.
- 2-(7'-Methylthio)heptylmalic acid <=> 3-(7'-Methylthio)heptylmalic acid (R08645, EC 4.2.1.170). Catalysed by 3-isopropylmalate/(R)-2-methylmalate dehydratase large subunit: leuC.

[Modules complete in this genome]
- Valine/isoleucine biosynthesis, pyruvate => valine / 2-oxobutanoate => isoleucine (M00019)
- Ornithine biosynthesis, glutamate => ornithine (M00028)
- Citrate cycle, first carbon oxidation, oxaloacetate => 2-oxoglutarate (M00010)
- Citrate cycle, second carbon oxidation, 2-oxoglutarate => oxaloacetate (M00011)
- Leucine biosynthesis, 2-oxoisovalerate => 2-oxoisocaproate (M00432)
- Pyruvate oxidation, pyruvate => acetyl-CoA (M00307)
